N-acetyl-D-galactosamine degradation in Serinicoccus marinus
Subsystem of Serinicoccus-marinus (paromita98/RECONSTRUCTION-OF-GENOME-SCALE-METABOLIC-MODEL), a genome-scale metabolic model of Serinicoccus marinus. It holds 3 reactions and 1 gene.

1. N-Acetyl-D-glucosamine-6-phosphate amidohydrolase, EC 3.5.1.25, 3.5.1.80
   H2O + N-Acetyl-D-glucosamine 6-phosphate → Acetate + D-Glucosamine phosphate  (cytosol)

2. N-Acetyl-D-galactosamine 6-phosphate amidohydrolase, EC 3.5.1.25, 3.5.1.80
   H2O + N-Acetyl-D-galactosamine 6-phosphate ⇌ Acetate + D-Galactosamine 6-phosphate  (cytosol)

3. ATP:D-tagatose-6-phosphate 1-phosphotransferase, EC 2.7.1.144
   ATP + D-Tagatose 6-phosphate → H+ + ADP + D-Tagatose 1,6-biphosphate  (cytosol)
   Genes: NZ_CP043808_1_3138181_3139197